Pseudomonas_syringae_pv__syringae_B728a_SEED_model (roschlec/phdproject): Valine, leucine and isoleucine biosynthesis
Organism: Pseudomonas syringae
11 reactions and 9 genes.
The model file names no subsystems; reactions are grouped by the subsystem or pathway that their identifiers have in BiGG, VMH, KEGG or MetaCyc, so a group may be only a fragment of its pathway.

reaction | equation | compartment | EC | gene rule | PMID
rxn03436_c0: (S)-2-Aceto-2-hydroxybutanoate:NADP+ oxidoreductase (isomerizing) | 2-Aceto-2-hydroxybutanoate <=> (R)-3-Hydroxy-3-methyl-2-oxopentanoate | cytosol_0 | 1.1.1.86, 5.4.99.3 | fig|205918.64.peg.854 or fig|205918.64.peg.854 | -
rxn03435_c0: 2 3 Dihydroxy 3 methylpentanoate NADP plus oxidoreductase isomerizing | NADP + 2,3-Dihydroxy-3-methylvalerate <=> NADPH + H+ + (R)-3-Hydroxy-3-methyl-2-oxopentanoate | cytosol_0 | 1.1.1.86 | fig|205918.64.peg.854 or fig|205918.64.peg.854 | -
rxn00904_c0: L-Valine:pyruvate aminotransferase | Pyruvate + L-Valine <=> L-Alanine + 3-Methyl-2-oxobutanoate | cytosol_0 | 2.6.1.66 | fig|205918.64.peg.841 | -
rxn00902_c0: acetyl CoA 3 methyl 2 oxobutanoate C acetyltransferase thioester hydrolysing carboxymethyl forming | H2O + Acetyl-CoA + 3-Methyl-2-oxobutanoate => CoA + H+ + 2-Isopropylmalate | cytosol_0 | 2.3.3.13, 4.1.3.12 | fig|205918.64.peg.1269 | -
rxn02789_c0: 2-Isopropylmalate hydro-lyase | 2-Isopropylmalate <=> H2O + 2-Isopropylmaleate | cytosol_0 | 4.2.1.33 | fig|205918.64.peg.1999 or (fig|205918.64.peg.4582 or fig|205918.64.peg.1998) or ((fig|205918.64.peg.1998 or fig|205918.64.peg.4582) and fig|205918.64.peg.1999) | -
rxn02811_c0: 3-Isopropylmalate hydro-lyase | 3-Isopropylmalate <=> H2O + 2-Isopropylmaleate | cytosol_0 | 4.2.1.33 | fig|205918.64.peg.1999 or (fig|205918.64.peg.1998 or fig|205918.64.peg.4582) or (fig|205918.64.peg.1999 and (fig|205918.64.peg.1998 or fig|205918.64.peg.4582)) | -
rxn03062_c0: 3-Isopropylmalate:NAD+ oxidoreductase | NAD + 3-Isopropylmalate <=> NADH + H+ + 2-isopropyl-3-oxosuccinate | cytosol_0 | 1.1.1.85 | (fig|205918.64.peg.2000 or fig|205918.64.peg.3113) or (fig|205918.64.peg.3113 or fig|205918.64.peg.2000) | -
rxn01208_c0: 2-Oxo-4-methyl-3-carboxypentanoate decarboxylation | H+ + 2-isopropyl-3-oxosuccinate => CO2 + 4MOP | cytosol_0 | - | fig|205918.64.peg.3113 or fig|205918.64.peg.2000 | -
rxn03437_c0: 2 3 Dihydroxy 3 methylpentanoate hydro lyase | 2,3-Dihydroxy-3-methylvalerate => H2O + 3MOP | cytosol_0 | 4.2.1.9 | fig|205918.64.peg.472 | -
rxn00735_c0: 2R 3S 3 methylmalate NAD plus oxidoreductase | NADH + CO2 + 2-Oxobutyrate <=> NAD + D-erythro-3-Methylmalate | cytosol_0 | 1.1.1.85 | fig|205918.64.peg.2000 or fig|205918.64.peg.3113 | -
rxn03068_c0: 2 3 Dihydroxy 3 methylbutanoate NADP plus oxidoreductase isomerizing | NADP + 2,3-Dihydroxy-isovalerate <=> NADPH + H+ + 2-Oxo-3-hydroxyisovalerate | cytosol_0 | 1.1.1.86 | fig|205918.64.peg.854 or fig|205918.64.peg.854 | -

Genes: fig|205918.64.peg.1269, fig|205918.64.peg.854, fig|205918.64.peg.841, fig|205918.64.peg.1999, fig|205918.64.peg.1998, fig|205918.64.peg.4582, fig|205918.64.peg.2000, fig|205918.64.peg.3113, fig|205918.64.peg.472